PC (cumbof/muODE): Entner-Doudoroff shunt
Organism: an organism or community that the file does not name
5 reactions and 2 genes.

- 6-Phospho-D-gluconate => H2O + 2-Keto-3-deoxy-6-phosphogluconate in the cytosol. 6-Phospho-D-gluconate hydro-lyase(2-dehydro-3-deoxy-6-phospho-D-gluconate-forming) (EC 4.2.1.12), encoded by CP102288_1_1407.
- 2-Keto-3-deoxy-6-phosphogluconate <=> Pyruvate + Glyceraldehyde3-phosphate in the cytosol. 2-dehydro-3-deoxy-D-gluconate-6-phosphate D-glyceraldehyde-3-phosphate-lyase (EC 4.1.2.55, 4.1.2.14), no gene assigned.
- 2-Dehydro-3-deoxy-D-galactonate 6-phosphate <=> Pyruvate + Glyceraldehyde3-phosphate in the cytosol. 2-dehydro-3-deoxy-D-galactonate-6-phosphate D-glyceraldehyde-3-phosphate-lyase (pyruvate-forming) (EC 4.1.2.55, 4.1.2.14), no gene assigned.
- (2R)-2-hydroxy-4-oxopentanedioate <=> Pyruvate + Glyoxalate in the cytosol. D-4-Hydroxy-2-oxoglutarate glyoxylate-lyase (EC 4.1.1.112), encoded by CP102288_1_985.
- 6-Phospho-D-gluconate => H2O + 2-Dehydro-3-deoxy-D-galactonate 6-phosphate in the cytosol. 6-Phospho-D-gluconate hydro-lyase(2-dehydro-3-deoxy-6-phospho-D-gluconate-forming) (EC 4.2.1.12), encoded by CP102288_1_1407.